One subsystem of Model Exported from COBRA Toolbox (ckitti/igem18.edinburghog), a genome-scale metabolic model of Escherichia coli str. K-12 substr. MG1655: 246 reactions and 24 genes (part 2 of 2).

- 2-Acyl-sn-glycero-3-phosphoethanolamine (n-C18:1) + ATP + Octadecenoate (n-C18:1) → AMP + Phosphatidylethanolamine (dioctadec-11-enoyl, n-C18:1) + Diphosphate in the cytoplasm. 2-acyl-glycerophospho-ethanolamine acyltransferase (n-C18:1), encoded by ompN.
- 2-Acyl-sn-glycero-3-phosphoglycerol (n-C18:1) + ATP + Octadecenoate (n-C18:1) → AMP + Phosphatidylglycerol (dioctadec-11-enoyl, n-C18:1) + Diphosphate in the cytoplasm. 2-acyl-glycerophospho-glycerol acyltransferase (n-C18:1), encoded by ompN.
- Acetol cytosol + H+ + NADH → (R)-Propane-1,2-diol + NAD+ in the cytoplasm. Aldose reductase (acetol), encoded by rutD.
- Sn-Glycero-3-phosphocholine + H2O → Choline + Glycerol 3-phosphate + H+ in the cytoplasm. Glycerophosphodiester phosphodiesterase (Glycerophosphocholine) (EC 3.1.4.2, 3.1.4.46), encoded by aceE.
- Sn-Glycero-3-phosphocholine + H2O → Choline + Glycerol 3-phosphate + H+ in the periplasm. Glycerophosphodiester phosphodiesterase (Glycerophosphocholine) (EC 3.1.4.2, 3.1.4.46), encoded by acnA.
- Glycerophosphoserine + H2O → Glycerol 3-phosphate + H+ + L-Serine in the cytoplasm. Glycerophosphodiester phosphodiesterase (Glycerophosphoserine) (EC 3.1.4.46), encoded by aceE.
- Glycerophosphoserine + H2O → Glycerol 3-phosphate + H+ + L-Serine in the periplasm. Glycerophosphodiester phosphodiesterase (Glycerophosphoserine) (EC 3.1.4.46), encoded by acnA.
- Sn-Glycero-3-phospho-1-inositol + H2O → Glycerol 3-phosphate + H+ + Myo-Inositol in the cytoplasm. Glycerophosphodiester phosphodiesterase (Glycerophosphoinositol) (EC 3.1.4.44), encoded by aceE.
- Sn-Glycero-3-phospho-1-inositol + H2O → Glycerol 3-phosphate + H+ + Myo-Inositol in the periplasm. Glycerophosphodiester phosphodiesterase (Glycerophosphoinositol) (EC 3.1.4.44), encoded by acnA.
- 2-dodecanoyl-sn-glycerol 3-phosphate + H2O → Dodecanoate (n-C12:0) + Glycerol 3-phosphate + 2 H+ in the cytoplasm. Lysophospholipase L2 (2-acylglycerophosphotidate, n-C12:0) (EC 3.1.1.5), encoded by cysN.
- 2-tetradecanoyl-sn-glycerol 3-phosphate + H2O → Glycerol 3-phosphate + 2 H+ + Tetradecanoate (n-C14:0) in the cytoplasm. Lysophospholipase L2 (2-acylglycerophosphotidate, n-C14:0) (EC 3.1.1.5), encoded by cysN.
- 2-tetradec-7-enoyl-sn-glycerol 3-phosphate + H2O → Glycerol 3-phosphate + 2 H+ + Tetradecenoate (n-C14:1) in the cytoplasm. Lysophospholipase L2 (2-acylglycerophosphotidate, n-C14:1) (EC 3.1.1.5), encoded by cysN.
- 2-hexadecanoyl-sn-glycerol 3-phosphate + H2O → Glycerol 3-phosphate + 2 H+ + Hexadecanoate (n-C16:0) in the cytoplasm. Lysophospholipase L2 (2-acylglycerophosphotidate, n-C16:0) (EC 3.1.1.5), encoded by cysN.
- 2-hexadec-9-enoyl-sn-glycerol 3-phosphate + H2O → Glycerol 3-phosphate + 2 H+ + Hexadecenoate (n-C16:1) in the cytoplasm. Lysophospholipase L2 (2-acylglycerophosphotidate, n-C16:1), encoded by cysN.
- 2-octadecanoyl-sn-glycerol 3-phosphate + H2O → Glycerol 3-phosphate + 2 H+ + Octadecanoate (n-C18:0) in the cytoplasm. Lysophospholipase L2 (2-acylglycerophosphotidate, n-C18:0) (EC 3.1.1.5), encoded by cysN.
- 2-octadec-11-enoyl-sn-glycerol 3-phosphate + H2O → Glycerol 3-phosphate + 2 H+ + Octadecenoate (n-C18:1) in the cytoplasm. Lysophospholipase L2 (2-acylglycerophosphotidate, n-C18:1), encoded by cysN.
- 2-Acyl-sn-glycero-3-phosphoethanolamine (n-C12:0) + H2O → Dodecanoate (n-C12:0) + Sn-Glycero-3-phosphoethanolamine + H+ in the cytoplasm. Lysophospholipase L2 (2-acylglycerophosphoethanolamine, n-C12:0), encoded by cysN.
- 2-Acyl-sn-glycero-3-phosphoethanolamine (n-C14:0) + H2O → Sn-Glycero-3-phosphoethanolamine + H+ + Tetradecanoate (n-C14:0) in the cytoplasm. Lysophospholipase L2 (2-acylglycerophosphoethanolamine, n-C14:0), encoded by cysN.
- 2-Acyl-sn-glycero-3-phosphoethanolamine (n-C14:1) + H2O → Sn-Glycero-3-phosphoethanolamine + H+ + Tetradecenoate (n-C14:1) in the cytoplasm. Lysophospholipase L2 (2-acylglycerophosphoethanolamine, n-C14:1), encoded by cysN.
- 2-Acyl-sn-glycero-3-phosphoethanolamine (n-C16:0) + H2O → Sn-Glycero-3-phosphoethanolamine + H+ + Hexadecanoate (n-C16:0) in the cytoplasm. Lysophospholipase L2 (2-acylglycerophosphoethanolamine, n-C16:0) (EC 3.1.1.5), encoded by cysN.
- 2-Acyl-sn-glycero-3-phosphoethanolamine (n-C16:1) + H2O → Sn-Glycero-3-phosphoethanolamine + H+ + Hexadecenoate (n-C16:1) in the cytoplasm. Lysophospholipase L2 (2-acylglycerophosphoethanolamine, n-C16:1), encoded by cysN.
- 2-Acyl-sn-glycero-3-phosphoethanolamine (n-C18:0) + H2O → Sn-Glycero-3-phosphoethanolamine + H+ + Octadecanoate (n-C18:0) in the cytoplasm. Lysophospholipase L2 (2-acylglycerophosphoethanolamine, n-C18:0) (EC 3.1.1.5), encoded by cysN.
- 2-Acyl-sn-glycero-3-phosphoethanolamine (n-C18:1) + H2O → Sn-Glycero-3-phosphoethanolamine + H+ + Octadecenoate (n-C18:1) in the cytoplasm. Lysophospholipase L2 (2-acylglycerophosphoethanolamine, n-C18:1), encoded by cysN.
- 2-Acyl-sn-glycero-3-phosphoglycerol (n-C12:0) + H2O → Dodecanoate (n-C12:0) + Glycerophosphoglycerol + H+ in the cytoplasm. Lysophospholipase L2 (2-acylglycerophosphoglycerol, n-C12:0), encoded by cysN.
- 2-Acyl-sn-glycero-3-phosphoglycerol (n-C14:0) + H2O → Glycerophosphoglycerol + H+ + Tetradecanoate (n-C14:0) in the cytoplasm. Lysophospholipase L2 (2-acylglycerophosphoglycerol, n-C14:0), encoded by cysN.
- 2-Acyl-sn-glycero-3-phosphoglycerol (n-C14:1) + H2O → Glycerophosphoglycerol + H+ + Tetradecenoate (n-C14:1) in the cytoplasm. Lysophospholipase L2 (2-acylglycerophosphoglycerol, n-C14:1), encoded by cysN.
- 2-Acyl-sn-glycero-3-phosphoglycerol (n-C16:0) + H2O → Glycerophosphoglycerol + H+ + Hexadecanoate (n-C16:0) in the cytoplasm. Lysophospholipase L2 (2-acylglycerophosphoglycerol, n-C16:0), encoded by cysN.
- 2-Acyl-sn-glycero-3-phosphoglycerol (n-C16:1) + H2O → Glycerophosphoglycerol + H+ + Hexadecenoate (n-C16:1) in the cytoplasm. Lysophospholipase L2 (2-acylglycerophosphoglycerol, n-C16:1), encoded by cysN.
- 2-Acyl-sn-glycero-3-phosphoglycerol (n-C18:0) + H2O → Glycerophosphoglycerol + H+ + Octadecanoate (n-C18:0) in the cytoplasm. Lysophospholipase L2 (2-acylglycerophosphoglycerol, n-C18:0), encoded by cysN.
- 2-Acyl-sn-glycero-3-phosphoglycerol (n-C18:1) + H2O → Glycerophosphoglycerol + H+ + Octadecenoate (n-C18:1) in the cytoplasm. Lysophospholipase L2 (2-acylglycerophosphoglycerol, n-C18:1), encoded by cysN.
- H2O + Phosphatidylglycerophosphate (didodecanoyl, n-C12:0) → Phosphatidylglycerol (didodecanoyl, n-C12:0) + Phosphate in the periplasm. Phosphatidylglycerol phosphate phosphatase (periplasm, n-C14:0) (EC 3.1.3.27), encoded by dapE or ynfF.
- 2 Phosphatidylglycerol (didodecanoyl, n-C12:0) ⇌ Cardiolipin (tetradodecanoyl, n-C12:0) + Glycerol in the periplasm. Cardiolipin synthase (periplasmic, n-C12:0), encoded by adeD or deoB.
- Cardiolipin (tetradodecanoyl, n-C12:0) + H2O → H+ + 1,2-didodecanoyl-sn-glycerol 3-phosphate + Phosphatidylglycerol (didodecanoyl, n-C12:0) in the periplasm. Cardiolipin hydrolase (periplasm, n-C12:0), no gene assigned.
- H2O + 1,2-didodecanoyl-sn-glycerol 3-phosphate → 1,2-Diacyl-sn-glycerol (didodecanoyl, n-C12:0) + Phosphate in the periplasm. Phosphatidate phosphatase (periplasmic, n-C12:0), encoded by ynfF.
- H2O + 1,2-didodecanoyl-sn-glycerol 3-phosphate → 2-dodecanoyl-sn-glycerol 3-phosphate + Dodecanoate (n-C12:0) in the periplasm. Phospholipase A1 (phosphatidate, n-C12:0) (periplasm) (EC 3.1.1.32), encoded by treF.
- H2O + 1,2-didodecanoyl-sn-glycerol 3-phosphate → 1-dodecanoyl-sn-glycerol 3-phosphate + Dodecanoate (n-C12:0) + H+ in the periplasm. Phospholipase A2 (phosphatidate, n-C12:0) (periplasm) (EC 3.1.1.4), encoded by treF.
- 1-dodecanoyl-sn-glycerol 3-phosphate + H2O → Dodecanoate (n-C12:0) + Glycerol 3-phosphate + H+ in the periplasm. Lysophospholipase L1 (2-acylglycerophosphotidate, n-C12:0) (periplasm) (EC 3.1.1.5), encoded by ppc.
- H2O + Phosphatidylglycerol (didodecanoyl, n-C12:0) → 2-Acyl-sn-glycero-3-phosphoglycerol (n-C12:0) + Dodecanoate (n-C12:0) + H+ in the periplasm. Phospholipase A1 (phosphatidylglycerol, n-C12:0) (periplasm), encoded by treF.
- H2O + Phosphatidylglycerol (didodecanoyl, n-C12:0) → 1-Acyl-sn-glycero-3-phosphoglycerol (n-C12:0) + Dodecanoate (n-C12:0) + H+ in the periplasm. Phospholipase A2 (phosphatidylglycerol, n-C12:0) (periplasm), encoded by treF.
- 1-Acyl-sn-glycero-3-phosphoglycerol (n-C12:0) + H2O → Dodecanoate (n-C12:0) + Glycerophosphoglycerol + H+ in the periplasm. Lysophospholipase L1 (2-acylglycerophosphoglycerol, n-C12:0) (periplasm), encoded by ppc.
- Glycerophosphoglycerol + H2O → Glycerol 3-phosphate + Glycerol + H+ in the periplasm. Glycerophosphodiester phosphodiesterase (Glycerophosphoglycerol) (EC 3.1.4.46), encoded by acnA.
- 2 Phosphatidylglycerol (ditetradecanoyl, n-C14:0) ⇌ Cardiolipin (tetratetradecanoyl, n-C14:0) + Glycerol in the periplasm. Cardiolipin synthase (periplasmic, n-C14:0), encoded by deoB or adeD.
- Cardiolipin (tetratetradecanoyl, n-C14:0) + H2O → H+ + 1,2-ditetradecanoyl-sn-glycerol 3-phosphate + Phosphatidylglycerol (ditetradecanoyl, n-C14:0) in the periplasm. Cardiolipin hydrolase (periplasm, n-C14:0), no gene assigned.
- H2O + 1,2-ditetradecanoyl-sn-glycerol 3-phosphate → 1,2-Diacyl-sn-glycerol (ditetradecanoyl, n-C14:0) + Phosphate in the periplasm. Phosphatidate phosphatase (periplasmic, n-C14:0), encoded by ynfF.
- H2O + 1,2-ditetradecanoyl-sn-glycerol 3-phosphate → 2-tetradecanoyl-sn-glycerol 3-phosphate + Tetradecanoate (n-C14:0) in the periplasm. Phospholipase A1 (phosphatidate, n-C14:0) (periplasm) (EC 3.1.1.32), encoded by treF.
- H2O + 1,2-ditetradecanoyl-sn-glycerol 3-phosphate → 1-tetradecanoyl-sn-glycerol 3-phosphate + H+ + Tetradecanoate (n-C14:0) in the periplasm. Phospholipase A2 (phosphatidate, n-C14:0) (periplasm) (EC 3.1.1.4), encoded by treF.
- 1-tetradecanoyl-sn-glycerol 3-phosphate + H2O → Glycerol 3-phosphate + H+ + Tetradecanoate (n-C14:0) in the periplasm. Lysophospholipase L1 (2-acylglycerophosphotidate, n-C14:0) (periplasm) (EC 3.1.1.5), encoded by ppc.
- H2O + Phosphatidylglycerol (ditetradecanoyl, n-C14:0) → 2-Acyl-sn-glycero-3-phosphoglycerol (n-C14:0) + H+ + Tetradecanoate (n-C14:0) in the periplasm. Phospholipase A1 (phosphatidylglycerol, n-C14:0) (periplasm), encoded by treF.
- H2O + Phosphatidylglycerol (ditetradecanoyl, n-C14:0) → 1-Acyl-sn-glycero-3-phosphoglycerol (n-C14:0) + H+ + Tetradecanoate (n-C14:0) in the periplasm. Phospholipase A2 (phosphatidylglycerol, n-C14:0) (periplasm), encoded by treF.
- 1-Acyl-sn-glycero-3-phosphoglycerol (n-C14:0) + H2O → Glycerophosphoglycerol + H+ + Tetradecanoate (n-C14:0) in the periplasm. Lysophospholipase L1 (2-acylglycerophosphoglycerol, n-C14:0) (periplasm), encoded by ppc.
- 2 Phosphatidylglycerol (ditetradec-7-enoyl, n-C14:1) ⇌ Cardiolipin (tetratetradec-7-enoyl, n-C14:1) + Glycerol in the periplasm. Cardiolipin synthase (periplasmic, n-C14:1), encoded by adeD or deoB.
- Cardiolipin (tetratetradec-7-enoyl, n-C14:1) + H2O → H+ + 1,2-ditetradec-7-enoyl-sn-glycerol 3-phosphate + Phosphatidylglycerol (ditetradec-7-enoyl, n-C14:1) in the periplasm. Cardiolipin hydrolase (periplasm, n-C14:1), no gene assigned.
- H2O + 1,2-ditetradec-7-enoyl-sn-glycerol 3-phosphate → 1,2-Diacyl-sn-glycerol (ditetradec-7-enoyl, n-C14:1) + Phosphate in the periplasm. Phosphatidate phosphatase (periplasmic, n-C14:1), encoded by ynfF.
- H2O + 1,2-ditetradec-7-enoyl-sn-glycerol 3-phosphate → 2-tetradec-7-enoyl-sn-glycerol 3-phosphate + Tetradecenoate (n-C14:1) in the periplasm. Phospholipase A1 (phosphatidate, n-C14:1) (periplasm) (EC 3.1.1.32), encoded by treF.
- H2O + 1,2-ditetradec-7-enoyl-sn-glycerol 3-phosphate → 1-tetradec-7-enoyl-sn-glycerol 3-phosphate + H+ + Tetradecenoate (n-C14:1) in the periplasm. Phospholipase A2 (phosphatidate, n-C14:1) (periplasm) (EC 3.1.1.4), encoded by treF.
- 1-tetradec-7-enoyl-sn-glycerol 3-phosphate + H2O → Glycerol 3-phosphate + H+ + Tetradecenoate (n-C14:1) in the periplasm. Lysophospholipase L1 (2-acylglycerophosphotidate, n-C14:1) (periplasm) (EC 3.1.1.5), encoded by ppc.
- H2O + Phosphatidylglycerol (ditetradec-7-enoyl, n-C14:1) → 2-Acyl-sn-glycero-3-phosphoglycerol (n-C14:1) + H+ + Tetradecenoate (n-C14:1) in the periplasm. Phospholipase A1 (phosphatidylglycerol, n-C14:1) (periplasm), encoded by treF.
- H2O + Phosphatidylglycerol (ditetradec-7-enoyl, n-C14:1) → 1-Acyl-sn-glycero-3-phosphoglycerol (n-C14:1) + H+ + Tetradecenoate (n-C14:1) in the periplasm. Phospholipase A2 (phosphatidylglycerol, n-C14:1) (periplasm), encoded by treF.
- 1-Acyl-sn-glycero-3-phosphoglycerol (n-C14:1) + H2O → Glycerophosphoglycerol + H+ + Tetradecenoate (n-C14:1) in the periplasm. Lysophospholipase L1 (2-acylglycerophosphoglycerol, n-C14:1) (periplasm), encoded by ppc.
- 2 Phosphatidylglycerol (dihexadecanoyl, n-C16:0) ⇌ Cardiolipin (tetrahexadecanoyl, n-C16:0) + Glycerol in the periplasm. Cardiolipin synthase (periplasmic, n-C16:0), encoded by adeD or deoB.
- Cardiolipin (tetrahexadecanoyl, n-C16:0) + H2O → H+ + 1,2-dihexadecanoyl-sn-glycerol 3-phosphate + Phosphatidylglycerol (dihexadecanoyl, n-C16:0) in the periplasm. Cardiolipin hydrolase (periplasm, n-C16:0), no gene assigned.
- H2O + 1,2-dihexadecanoyl-sn-glycerol 3-phosphate → 1,2-Diacyl-sn-glycerol (dihexadecanoyl, n-C16:0) + Phosphate in the periplasm. Phosphatidate phosphatase (periplasmic, n-C16:0) (EC 3.1.3.4), encoded by ynfF.
- H2O + 1,2-dihexadecanoyl-sn-glycerol 3-phosphate → 2-hexadecanoyl-sn-glycerol 3-phosphate + Hexadecanoate (n-C16:0) in the periplasm. Phospholipase A1 (phosphatidate, n-C16:0) (periplasm) (EC 3.1.1.32), encoded by treF.
- H2O + 1,2-dihexadecanoyl-sn-glycerol 3-phosphate → 1-hexadecanoyl-sn-glycerol 3-phosphate + H+ + Hexadecanoate (n-C16:0) in the periplasm. Phospholipase A2 (phosphatidate, n-C16:0) (periplasm) (EC 3.1.1.4), encoded by treF.
- 1-hexadecanoyl-sn-glycerol 3-phosphate + H2O → Glycerol 3-phosphate + H+ + Hexadecanoate (n-C16:0) in the periplasm. Lysophospholipase L1 (2-acylglycerophosphotidate, n-C16:0) (periplasm) (EC 3.1.1.5), encoded by ppc.
- H2O + Phosphatidylglycerol (dihexadecanoyl, n-C16:0) → 2-Acyl-sn-glycero-3-phosphoglycerol (n-C16:0) + H+ + Hexadecanoate (n-C16:0) in the periplasm. Phospholipase A1 (phosphatidylglycerol, n-C16:0) (periplasm), encoded by treF.
- H2O + Phosphatidylglycerol (dihexadecanoyl, n-C16:0) → 1-Acyl-sn-glycero-3-phosphoglycerol (n-C16:0) + H+ + Hexadecanoate (n-C16:0) in the periplasm. Phospholipase A2 (phosphatidylglycerol, n-C16:0) (periplasm), encoded by treF.
- 1-Acyl-sn-glycero-3-phosphoglycerol (n-C16:0) + H2O → Glycerophosphoglycerol + H+ + Hexadecanoate (n-C16:0) in the periplasm. Lysophospholipase L1 (2-acylglycerophosphoglycerol, n-C16:0) (periplasm), encoded by ppc.
- 2 Phosphatidylglycerol (dihexadec-9-enoyl, n-C16:1) ⇌ Cardiolipin (tetrahexadec-9-enoyl, n-C16:1) + Glycerol in the periplasm. Cardiolipin synthase (periplasmic, n-C16:1), encoded by deoB or adeD.
- Cardiolipin (tetrahexadec-9-enoyl, n-C16:1) + H2O → H+ + 1,2-dihexadec-9-enoyl-sn-glycerol 3-phosphate + Phosphatidylglycerol (dihexadec-9-enoyl, n-C16:1) in the periplasm. Cardiolipin hydrolase (periplasm, n-C16:1), no gene assigned.
- H2O + 1,2-dihexadec-9-enoyl-sn-glycerol 3-phosphate → 1,2-Diacyl-sn-glycerol (dihexadec-9-enoyl, n-C16:1) + Phosphate in the periplasm. Phosphatidate phosphatase (periplasmic, n-C16:1), encoded by ynfF.
- H2O + 1,2-dihexadec-9-enoyl-sn-glycerol 3-phosphate → 2-hexadec-9-enoyl-sn-glycerol 3-phosphate + Hexadecenoate (n-C16:1) in the periplasm. Phospholipase A1 (phosphatidate, n-C16:1) (periplasm), encoded by treF.
- H2O + 1,2-dihexadec-9-enoyl-sn-glycerol 3-phosphate → 1-hexadec-9-enoyl-sn-glycerol 3-phosphate + H+ + Hexadecenoate (n-C16:1) in the periplasm. Phospholipase A2 (phosphatidate, n-C16:1) (periplasm), encoded by treF.
- 1-hexadec-9-enoyl-sn-glycerol 3-phosphate + H2O → Glycerol 3-phosphate + H+ + Hexadecenoate (n-C16:1) in the periplasm. Lysophospholipase L1 (2-acylglycerophosphotidate, n-C16:1) (periplasm), encoded by ppc.
- H2O + Phosphatidylglycerol (dihexadec-9-enoyl, n-C16:1) → 2-Acyl-sn-glycero-3-phosphoglycerol (n-C16:1) + H+ + Hexadecenoate (n-C16:1) in the periplasm. Phospholipase A1 (phosphatidylglycerol, n-C16:1) (periplasm), encoded by treF.
- H2O + Phosphatidylglycerol (dihexadec-9-enoyl, n-C16:1) → 1-Acyl-sn-glycero-3-phosphoglycerol (n-C16:1) + H+ + Hexadecenoate (n-C16:1) in the periplasm. Phospholipase A2 (phosphatidylglycerol, n-C16:1) (periplasm), encoded by treF.
- 1-Acyl-sn-glycero-3-phosphoglycerol (n-C16:1) + H2O → Glycerophosphoglycerol + H+ + Hexadecenoate (n-C16:1) in the periplasm. Lysophospholipase L1 (2-acylglycerophosphoglycerol, n-C16:1) (periplasm), encoded by ppc.
- 2 Phosphatidylglycerol (dioctadecanoyl, n-C18:0) ⇌ Cardiolipin (tetraoctadecanoyl, n-C18:0) + Glycerol in the periplasm. Cardiolipin synthase (periplasmic, n-C18:0), encoded by adeD or deoB.
- Cardiolipin (tetraoctadecanoyl, n-C18:0) + H2O → H+ + 1,2-dioctadecanoyl-sn-glycerol 3-phosphate + Phosphatidylglycerol (dioctadecanoyl, n-C18:0) in the periplasm. Cardiolipin hydrolase (periplasm, n-C18:0), no gene assigned.
- H2O + 1,2-dioctadecanoyl-sn-glycerol 3-phosphate → 1,2-Diacyl-sn-glycerol (dioctadecanoyl, n-C18:0) + Phosphate in the periplasm. Phosphatidate phosphatase (periplasmic, n-C18:0), encoded by ynfF.
- H2O + 1,2-dioctadecanoyl-sn-glycerol 3-phosphate → 2-octadecanoyl-sn-glycerol 3-phosphate + Octadecanoate (n-C18:0) in the periplasm. Phospholipase A1 (phosphatidate, n-C18:0) (periplasm) (EC 3.1.1.32), encoded by treF.
- H2O + 1,2-dioctadecanoyl-sn-glycerol 3-phosphate → 1-octadecanoyl-sn-glycerol 3-phosphate + H+ + Octadecanoate (n-C18:0) in the periplasm. Phospholipase A2 (phosphatidate, n-C18:0) (periplasm) (EC 3.1.1.4), encoded by treF.
- 1-octadecanoyl-sn-glycerol 3-phosphate + H2O → Glycerol 3-phosphate + H+ + Octadecanoate (n-C18:0) in the periplasm. Lysophospholipase L1 (2-acylglycerophosphotidate, n-C18:0) (periplasm) (EC 3.1.1.5), encoded by ppc.
- H2O + Phosphatidylglycerol (dioctadecanoyl, n-C18:0) → 2-Acyl-sn-glycero-3-phosphoglycerol (n-C18:0) + H+ + Octadecanoate (n-C18:0) in the periplasm. Phospholipase A1 (phosphatidylglycerol, n-C18:0) (periplasm), encoded by treF.
- H2O + Phosphatidylglycerol (dioctadecanoyl, n-C18:0) → 1-Acyl-sn-glycero-3-phosphoglycerol (n-C18:0) + H+ + Octadecanoate (n-C18:0) in the periplasm. Phospholipase A2 (phosphatidylglycerol, n-C18:0) (periplasm), encoded by treF.
- 1-Acyl-sn-glycero-3-phosphoglycerol (n-C18:0) + H2O → Glycerophosphoglycerol + H+ + Octadecanoate (n-C18:0) in the periplasm. Lysophospholipase L1 (2-acylglycerophosphoglycerol, n-C18:0) (periplasm), encoded by ppc.
- 2 Phosphatidylglycerol (dioctadec-11-enoyl, n-C18:1) ⇌ Cardiolipin (tetraoctadec-11-enoyl, n-C18:1) + Glycerol in the periplasm. Cardiolipin synthase (periplasmic, n-C18:1), encoded by adeD or deoB.
- Cardiolipin (tetraoctadec-11-enoyl, n-C18:1) + H2O → H+ + 1,2-dioctadec-11-enoyl-sn-glycerol 3-phosphate + Phosphatidylglycerol (dioctadec-11-enoyl, n-C18:1) in the periplasm. Cardiolipin hydrolase (periplasm, n-C18:1), no gene assigned.
- H2O + 1,2-dioctadec-11-enoyl-sn-glycerol 3-phosphate → 1,2-Diacyl-sn-glycerol (dioctadec-11-enoyl, n-C18:1) + Phosphate in the periplasm. Phosphatidate phosphatase (periplasmic, n-C18:1), encoded by ynfF.
- H2O + 1,2-dioctadec-11-enoyl-sn-glycerol 3-phosphate → 2-octadec-11-enoyl-sn-glycerol 3-phosphate + Octadecenoate (n-C18:1) in the periplasm. Phospholipase A1 (phosphatidate, n-C18:1) (periplasm), encoded by treF.
- H2O + 1,2-dioctadec-11-enoyl-sn-glycerol 3-phosphate → 1-octadec-11-enoyl-sn-glycerol 3-phosphate + H+ + Octadecenoate (n-C18:1) in the periplasm. Phospholipase A2 (phosphatidate, n-C18:1) (periplasm), encoded by treF.
- 1-octadec-11-enoyl-sn-glycerol 3-phosphate + H2O → Glycerol 3-phosphate + H+ + Octadecenoate (n-C18:1) in the periplasm. Lysophospholipase L1 (2-acylglycerophosphotidate, n-C18:1) (periplasm), encoded by ppc.
- H2O + Phosphatidylglycerol (dioctadec-11-enoyl, n-C18:1) → 2-Acyl-sn-glycero-3-phosphoglycerol (n-C18:1) + H+ + Octadecenoate (n-C18:1) in the periplasm. Phospholipase A1 (phosphatidylglycerol, n-C18:1) (periplasm), encoded by treF.
- H2O + Phosphatidylglycerol (dioctadec-11-enoyl, n-C18:1) → 1-Acyl-sn-glycero-3-phosphoglycerol (n-C18:1) + H+ + Octadecenoate (n-C18:1) in the periplasm. Phospholipase A2 (phosphatidylglycerol, n-C18:1) (periplasm), encoded by treF.
- 1-Acyl-sn-glycero-3-phosphoglycerol (n-C18:1) + H2O → Glycerophosphoglycerol + H+ + Octadecenoate (n-C18:1) in the periplasm. Lysophospholipase L1 (2-acylglycerophosphoglycerol, n-C18:1) (periplasm), encoded by ppc.
- H2O + Phosphatidylglycerophosphate (ditetradecanoyl, n-C14:0) → Phosphatidylglycerol (ditetradecanoyl, n-C14:0) + Phosphate in the periplasm. Phosphatidylglycerol phosphate phosphatase (periplasm, n-C14:0), encoded by dapE or ynfF.
- H2O + Phosphatidylglycerophosphate (ditetradec-7-enoyl, n-C14:1) → Phosphatidylglycerol (ditetradec-7-enoyl, n-C14:1) + Phosphate in the periplasm. Phosphatidylglycerol phosphate phosphatase (periplasm, n-C14:1), encoded by dapE or ynfF.
- H2O + Phosphatidylglycerophosphate (dihexadecanoyl, n-C16:0) → Phosphatidylglycerol (dihexadecanoyl, n-C16:0) + Phosphate in the periplasm. Phosphatidylglycerol phosphate phosphatase (periplasm, n-C16:0) (EC 3.1.3.27), encoded by dapE or ynfF.
- H2O + Phosphatidylglycerophosphate (dihexadec-9-enoyl, n-C16:1) → Phosphatidylglycerol (dihexadec-9-enoyl, n-C16:1) + Phosphate in the periplasm. Phosphatidylglycerol phosphate phosphatase (periplasm, n-C16:1) (EC 3.1.3.27), encoded by dapE or ynfF.
- H2O + Phosphatidylglycerophosphate (dioctadecanoyl, n-C18:0) → Phosphatidylglycerol (dioctadecanoyl, n-C18:0) + Phosphate in the periplasm. Phosphatidylglycerol phosphate phosphatase (periplasm, n-C18:0) (EC 3.1.3.27), encoded by dapE or ynfF.
- H2O + Phosphatidylglycerophosphate (dioctadec-11-enoyl, n-C18:1) → Phosphatidylglycerol (dioctadec-11-enoyl, n-C18:1) + Phosphate in the periplasm. Phosphatidylglycerol phosphate phosphatase (periplasm, n-C18:1) (EC 3.1.3.27), encoded by dapE or ynfF.
- H2O + Phosphatidylethanolamine (didodecanoyl, n-C12:0) → 2-Acyl-sn-glycero-3-phosphoethanolamine (n-C12:0) + Dodecanoate (n-C12:0) + H+ in the periplasm. Phospholipase A1 (phosphatidylethanolamine, n-C12:0) (periplasm), encoded by treF.
- H2O + Phosphatidylethanolamine (ditetradecanoyl, n-C14:0) → 2-Acyl-sn-glycero-3-phosphoethanolamine (n-C14:0) + H+ + Tetradecanoate (n-C14:0) in the periplasm. Phospholipase A1 (phosphatidylethanolamine, n-C14:0) (periplasm), encoded by treF.
- H2O + Phosphatidylethanolamine (ditetradec-7-enoyl, n-C14:1) → 2-Acyl-sn-glycero-3-phosphoethanolamine (n-C14:1) + H+ + Tetradecenoate (n-C14:1) in the periplasm. Phospholipase A1 (phosphatidylethanolamine, n-C14:1) (periplasm), encoded by treF.
- H2O + Phosphatidylethanolamine (dihexadecanoyl, n-C16:0) → 2-Acyl-sn-glycero-3-phosphoethanolamine (n-C16:0) + H+ + Hexadecanoate (n-C16:0) in the periplasm. Phospholipase A1 (phosphatidylethanolamine, n-C16:0) (periplasm) (EC 3.1.1.32), encoded by treF.
- H2O + Phosphatidylethanolamine (dihexadec-9enoyl, n-C16:1) → 2-Acyl-sn-glycero-3-phosphoethanolamine (n-C16:1) + H+ + Hexadecenoate (n-C16:1) in the periplasm. Phospholipase A1 (phosphatidylethanolamine, n-C16:1) (periplasm), encoded by treF.
- H2O + Phosphatidylethanolamine (dioctadecanoyl, n-C18:0) → 2-Acyl-sn-glycero-3-phosphoethanolamine (n-C18:0) + H+ + Octadecanoate (n-C18:0) in the periplasm. Phospholipase A1 (phosphatidylethanolamine, n-C18:0) (periplasm) (EC 3.1.1.32), encoded by treF.
- H2O + Phosphatidylethanolamine (dioctadec-11-enoyl, n-C18:1) → 2-Acyl-sn-glycero-3-phosphoethanolamine (n-C18:1) + H+ + Octadecenoate (n-C18:1) in the periplasm. Phospholipase A1 (phosphatidylethanolamine, n-C18:1) (periplasm), encoded by treF.
- H2O + Phosphatidylethanolamine (didodecanoyl, n-C12:0) → 1-Acyl-sn-glycero-3-phosphoethanolamine (n-C12:0) + Dodecanoate (n-C12:0) + H+ in the periplasm. Phospholipase A2 (phosphatidylethanolamine, n-C12:0) (periplasm), encoded by treF.
- 1-Acyl-sn-glycero-3-phosphoethanolamine (n-C12:0) + H2O → Dodecanoate (n-C12:0) + Sn-Glycero-3-phosphoethanolamine + H+ in the periplasm. Lysophospholipase L1 (2-acylglycerophosphoethanolamine, n-C12:0) (periplasm), encoded by ppc.
- Sn-Glycero-3-phosphoethanolamine + H2O → Ethanolamine + Glycerol 3-phosphate + H+ in the periplasm. Glycerophosphodiester phosphodiesterase (Glycerophosphoethanolamine) (EC 3.1.4.2, 3.1.4.46), encoded by acnA.
- H2O + Phosphatidylethanolamine (ditetradecanoyl, n-C14:0) → 1-Acyl-sn-glycero-3-phosphoethanolamine (n-C14:0) + H+ + Tetradecanoate (n-C14:0) in the periplasm. Phospholipase A2 (phosphatidylethanolamine, n-C14:0) (periplasm), encoded by treF.
- 1-Acyl-sn-glycero-3-phosphoethanolamine (n-C14:0) + H2O → Sn-Glycero-3-phosphoethanolamine + H+ + Tetradecanoate (n-C14:0) in the periplasm. Lysophospholipase L1 (2-acylglycerophosphoethanolamine, n-C14:0) (periplasm), encoded by ppc.
- H2O + Phosphatidylethanolamine (ditetradec-7-enoyl, n-C14:1) → 1-Acyl-sn-glycero-3-phosphoethanolamine (n-C14:1) + H+ + Tetradecenoate (n-C14:1) in the periplasm. Phospholipase A2 (phosphatidylethanolamine, n-C14:1) (periplasm), encoded by treF.
- 1-Acyl-sn-glycero-3-phosphoethanolamine (n-C14:1) + H2O → Sn-Glycero-3-phosphoethanolamine + H+ + Tetradecenoate (n-C14:1) in the periplasm. Lysophospholipase L1 (2-acylglycerophosphoethanolamine, n-C14:1) (periplasm), encoded by ppc.
- H2O + Phosphatidylethanolamine (dihexadecanoyl, n-C16:0) → 1-Acyl-sn-glycero-3-phosphoethanolamine (n-C16:0) + H+ + Hexadecanoate (n-C16:0) in the periplasm. Phospholipase A2 (phosphatidylethanolamine, n-C16:0) (periplasm), encoded by treF.
- 1-Acyl-sn-glycero-3-phosphoethanolamine (n-C16:0) + H2O → Sn-Glycero-3-phosphoethanolamine + H+ + Hexadecanoate (n-C16:0) in the periplasm. Lysophospholipase L1 (2-acylglycerophosphoethanolamine, n-C16:0) (periplasm), encoded by ppc.
- H2O + Phosphatidylethanolamine (dihexadec-9enoyl, n-C16:1) → 1-Acyl-sn-glycero-3-phosphoethanolamine (n-C16:1) + H+ + Hexadecenoate (n-C16:1) in the periplasm. Phospholipase A2 (phosphatidylethanolamine, n-C16:1) (periplasm), encoded by treF.
- 1-Acyl-sn-glycero-3-phosphoethanolamine (n-C16:1) + H2O → Sn-Glycero-3-phosphoethanolamine + H+ + Hexadecenoate (n-C16:1) in the periplasm. Lysophospholipase L1 (2-acylglycerophosphoethanolamine, n-C16:1) (periplasm), encoded by ppc.
- H2O + Phosphatidylethanolamine (dioctadecanoyl, n-C18:0) → 1-Acyl-sn-glycero-3-phosphoethanolamine (n-C18:0) + H+ + Octadecanoate (n-C18:0) in the periplasm. Phospholipase A2 (phosphatidylethanolamine, n-C18:0) (periplasm), encoded by treF.
- 1-Acyl-sn-glycero-3-phosphoethanolamine (n-C18:0) + H2O → Sn-Glycero-3-phosphoethanolamine + H+ + Octadecanoate (n-C18:0) in the periplasm. Lysophospholipase L1 (2-acylglycerophosphoethanolamine, n-C18:0) (periplasm), encoded by ppc.
- H2O + Phosphatidylethanolamine (dioctadec-11-enoyl, n-C18:1) → 1-Acyl-sn-glycero-3-phosphoethanolamine (n-C18:1) + H+ + Octadecenoate (n-C18:1) in the periplasm. Phospholipase A2 (phosphatidylethanolamine, n-C18:1) (periplasm), encoded by treF.
- 1-Acyl-sn-glycero-3-phosphoethanolamine (n-C18:1) + H2O → Sn-Glycero-3-phosphoethanolamine + H+ + Octadecenoate (n-C18:1) in the periplasm. Lysophospholipase L1 (2-acylglycerophosphoethanolamine, n-C18:1) (periplasm), encoded by ppc.

Subsystem: Glycerophospholipid Metabolism